1310.5 (emmamglass/ProbioticsAndWomensHealth): Thiamine metabolism
Organism: Streptococcus sobrinus
4 reactions and 4 genes.
The model file names no subsystems; reactions are grouped by the subsystem or pathway that their identifiers have in BiGG, VMH, KEGG or MetaCyc, so a group may be only a fragment of its pathway.
Identifiers like ssob:DK181_06665 are KEGG genes, often of other species, which seem to stand in for this genome's matching genes.

reaction | equation | compartment | EC | gene rule | PMID
rxn27845_c: 1-Deoxy-D-Xylulose-5-Phosphate Synthase | Pyruvate + H+ + Glyceraldehyde3-phosphate -> 1-deoxy-D-xylulose5-phosphate + CO2 | cytosol | 2.2.1.7 | ssob:DK181_06665 | -
rxn33098_c: Rxnqt-4191.D | Thiamine phosphate + H2O -> Thiamin + Phosphate + H+ | cytosol | 3.1.3.-, 3.1.3.100, 3.1.3.2 | ssob:DK181_01490 or psuu:Psuf_007680 | -
rxn32226_c: Thiamine Pyrophosphokinase | ATP + Thiamin <-> AMP + TPP + H+ | cytosol | 2.7.6.2 | ssob:DK181_01500 | -
rxn31790_c: Thiamin Diphosphate Phosphohydrolase | H2O + TPP <-> Phosphate + H+ + Thiamine phosphate | cytosol | 3.6.1.15 | ssob:DK181_01490 or psuu:Psuf_007680 | -